One subsystem of AGORA2 Acinetobacter lwoffii ERR2221242, a genome-scale metabolic model of Acinetobacter lwoffii ERR2221242, version 2.01: 34 reactions and 42 genes.

- (R)-2,3-Dihydroxy-3-methylpentanoate + Nicotinamide adenine dinucleotide phosphate <-> (R)-3-Hydroxy-3-methyl-2-oxopentanoate + proton + Nicotinamide adenine dinucleotide phosphate - reduced in the cytosol. (R)-2,3-Dihydroxy-3-methylpentanoate:NADP+ oxidoreductase (EC 1.1.1.86), encoded by ERR2221242.contigs.RAST.CDS.926.
- (S)-2-Aceto-2-hydroxybutanoate <-> (R)-3-Hydroxy-3-methyl-2-oxopentanoate in the cytosol. (S)-2-Aceto-2-hydroxybutanoate isomerase (EC 1.1.1.86, 5.4.99.3), encoded by ERR2221242.contigs.RAST.CDS.926.
- (S)-3-Hydroxyisobutyryl-CoA + Water -> 3-hydroxy-2-methylpropanoate + Coenzyme A + proton in the cytosol. 3-hydroxyisobutyryl-CoA hydrolase (EC 3.1.2.4), encoded by ERR2221242.contigs.RAST.CDS.2564 or ERR2221242.contigs.RAST.CDS.1833.
- 3-hydroxy-2-methylpropanoate + Nicotinamide adenine dinucleotide -> 2-methyl-3-oxopropanoate + proton + Nicotinamide adenine dinucleotide - reduced in the cytosol. 3 hydroxyisobutyrate dehydrogenase (EC 1.1.1.31), encoded by (ERR2221242.contigs.RAST.CDS.1986 or ERR2221242.contigs.RAST.CDS.771 or ERR2221242.contigs.RAST.CDS.2568) or (ERR2221242.contigs.RAST.CDS.2586 or ERR2221242.contigs.RAST.CDS.1909 or ERR2221242.contigs.RAST.CDS.2134 or ERR2221242.contigs.RAST.CDS.384).
- 2-methyl-3-oxopropanoate + Coenzyme A + Nicotinamide adenine dinucleotide -> Carbon dioxide + Nicotinamide adenine dinucleotide - reduced + Propanoyl-CoA in the cytosol. methylmalonate-semialdehyde dehydrogenase (EC 1.2.1.27), encoded by ERR2221242.contigs.RAST.CDS.2569.
- 2 isobutyryl-CoA(4-) + O2 -> 2 2-Methylprop-2-enoyl-CoA + 2 Water in the cytosol. acyl-CoA dehydrogenase (Isobutiryl-CoA) (EC 1.3.8.1), encoded by ERR2221242.contigs.RAST.CDS.2566 or ERR2221242.contigs.RAST.CDS.1910 or ERR2221242.contigs.RAST.CDS.2539 or ERR2221242.contigs.RAST.CDS.773 or ERR2221242.contigs.RAST.CDS.2597.
- Flavin adenine dinucleotide oxidized + isobutyryl-CoA(4-) <-> 2-Methylprop-2-enoyl-CoA + Flavin adenine dinucleotide reduced in the cytosol. 2-Methylpropanoyl-coa[c]:(acceptor) 2,3-oxidoreductase (EC 1.3.8.1, 1.3.8.7, 1.3.99.12), encoded by ERR2221242.contigs.RAST.CDS.2540.
- (R)-2,3-Dihydroxy-3-methylbutanoate -> 3-methyl-2-oxobutanoate + Water in the cytosol. dihydroxy-acid dehydratase (2,3-dihydroxy-3-methylbutanoate) (EC 4.2.1.9), encoded by ERR2221242.contigs.RAST.CDS.271 or ERR2221242.contigs.RAST.CDS.272.
- 3-Carboxy-3-hydroxy-4-methylpentanoate + Coenzyme A + proton <-> 3-methyl-2-oxobutanoate + Acetyl-CoA + Water in the cytosol. 3-methyl-2-oxobutanoate synthase (EC 2.3.3.13, 4.1.3.12), encoded by ERR2221242.contigs.RAST.CDS.884.
- 2-Oxoglutarate + L-valine <-> 3-methyl-2-oxobutanoate + L-glutamate in the cytosol. Valine Transaminase (EC 2.6.1.42, 2.6.1.6), encoded by ERR2221242.contigs.RAST.CDS.505.
- 2-Oxoglutarate + L-isoleucine <-> 3-methyl-2-oxopentanoate + L-glutamate in the cytosol. Isoleucine Transaminase (EC 2.6.1.42), encoded by ERR2221242.contigs.RAST.CDS.505.
- 3-methyl-2-oxopentanoate + Coenzyme A + Nicotinamide adenine dinucleotide -> 2-methylbutanoyl-CoA(4-) + Carbon dioxide + Nicotinamide adenine dinucleotide - reduced in the cytosol. 2-oxoisovalerate dehydrogenase (acylating; 3-methyl-2-oxopentanoate) (EC 1.2.1.25), no gene assigned.
- 2-methylbutanoyl-CoA(4-) + Flavin adenine dinucleotide oxidized <-> 2-methylcrotonoyl-CoA(4-) + Flavin adenine dinucleotide reduced in the cytosol. (S)-2-methylbutanoyl-coa[c]:acceptor 2,3-oxidoreductase (EC 1.3.8.1, 1.3.8.7, 1.3.99.12), encoded by ERR2221242.contigs.RAST.CDS.2540.
- 2 2-methylbutanoyl-CoA(4-) + O2 -> 2 2-methylcrotonoyl-CoA(4-) + 2 Water in the cytosol. (S)-2-methylbutanoyl-CoA:oxygen 2,3-oxidoreductase (EC 1.3.8.1), encoded by (ERR2221242.contigs.RAST.CDS.2513 or ERR2221242.contigs.RAST.CDS.1476 or ERR2221242.contigs.RAST.CDS.2979) or (ERR2221242.contigs.RAST.CDS.2566 or ERR2221242.contigs.RAST.CDS.773 or ERR2221242.contigs.RAST.CDS.2539 or ERR2221242.contigs.RAST.CDS.1910 or ERR2221242.contigs.RAST.CDS.2597).
- 2-Oxoglutarate + L-leucine <-> 4-methyl-2-oxopentanoate + L-glutamate in the cytosol. Leucine Transaminase (EC 2.6.1.42, 2.6.1.6, 2.6.1.67), encoded by ERR2221242.contigs.RAST.CDS.505.
- 4-methyl-2-oxopentanoate + Coenzyme A + Nicotinamide adenine dinucleotide <-> Carbon dioxide + Isovaleryl-CoA + Nicotinamide adenine dinucleotide - reduced in the cytosol. 2-oxoisovalerate dehydrogenase (acylating; 4-methyl-2-oxopentaoate) (EC 1.2.1.25), no gene assigned.
- Flavin adenine dinucleotide oxidized + Isovaleryl-CoA <-> 3-methylbut-2-enoyl-CoA(4-) + Flavin adenine dinucleotide reduced in the cytosol. 3-Methylbutanoyl-CoA:(acceptor) 2,3-oxidoreductase (EC 1.3.8.4), encoded by ERR2221242.contigs.RAST.CDS.1280.
- 3-methylbut-2-enoyl-CoA(4-) + ATP + Bicarbonate <-> trans-3-methylglutaconyl-CoA(5-) + ADP + proton + hydrogenphosphate in the cytosol. Methylcrotonyl-CoA carboxylase (EC 6.4.1.4), encoded by ERR2221242.contigs.RAST.CDS.1283 or (ERR2221242.contigs.RAST.CDS.1281 and unknown gene).
- Hydroxymethylglutaryl-CoA <-> trans-3-methylglutaconyl-CoA(5-) + Water in the cytosol. (S)-3-Hydroxy-3-methylglutaryl-CoA hydro-lyase (EC 4.2.1.18), encoded by ERR2221242.contigs.RAST.CDS.1282.
- (R)-2,3-Dihydroxy-3-methylpentanoate -> 3-methyl-2-oxopentanoate + Water in the cytosol. Dihydroxy-acid dehydratase (2,3-dihydroxy-3-methylpentanoate) (EC 4.2.1.9), encoded by ERR2221242.contigs.RAST.CDS.271 or ERR2221242.contigs.RAST.CDS.272.
- 3-Carboxy-2-hydroxy-4-methylpentanoate + Nicotinamide adenine dinucleotide <-> 3-Carboxy-4-methyl-2-oxopentanoate + proton + Nicotinamide adenine dinucleotide - reduced in the cytosol. 3-isopropylmalate dehydrogenase (EC 1.1.1.85), encoded by ERR2221242.contigs.RAST.CDS.1159.
- 3-Carboxy-4-methyl-2-oxopentanoate + proton -> 4-methyl-2-oxopentanoate + Carbon dioxide in the cytosol. 2-Oxo-4-methyl-3-carboxypentanoate decarboxylation (EC 1.1.1.85), no gene assigned.
- 3-Carboxy-2-hydroxy-4-methylpentanoate <-> 2-Isopropylmaleate + Water in the cytosol. 3-isopropylmalate dehydratase (EC 4.2.1.33), encoded by ERR2221242.contigs.RAST.CDS.1157 or ERR2221242.contigs.RAST.CDS.1156 or (ERR2221242.contigs.RAST.CDS.1156 and ERR2221242.contigs.RAST.CDS.1157).
- 2-Isopropylmaleate + Water <-> 3-Carboxy-3-hydroxy-4-methylpentanoate in the cytosol. 2-isopropylmalate hydratase (EC 4.2.1.33), encoded by ERR2221242.contigs.RAST.CDS.1157 or ERR2221242.contigs.RAST.CDS.1156 or (ERR2221242.contigs.RAST.CDS.1156 and ERR2221242.contigs.RAST.CDS.1157).
- (R)-2,3-Dihydroxy-3-methylbutanoate + Nicotinamide adenine dinucleotide phosphate <-> (S)-2-Acetolactate + proton + Nicotinamide adenine dinucleotide phosphate - reduced in the cytosol. ketol-acid reductoisomerase (2,3-dihydroxy-3-methylbutanoate) (EC 1.1.1.86), encoded by ERR2221242.contigs.RAST.CDS.926.
- (S)-2-Acetolactate + Thiamine diphosphate <-> Hydroxy ethyl Thiamin diphosphate + Pyruvate in the cytosol. 2-Acetolactate pyruvate-lyase (carboxylating) (EC 2.2.1.6), encoded by ERR2221242.contigs.RAST.CDS.925 and ERR2221242.contigs.RAST.CDS.924.
- 2-Oxobutanoate + Hydroxy ethyl Thiamin diphosphate <-> (S)-2-Aceto-2-hydroxybutanoate + Thiamine diphosphate in the cytosol. (S)-2-Aceto-2-hydroxybutanoate pyruvate-lyase (carboxylating) (EC 2.2.1.6), encoded by ERR2221242.contigs.RAST.CDS.924 and ERR2221242.contigs.RAST.CDS.925.
- proton + Pyruvate + Thiamine diphosphate -> Carbon dioxide + Hydroxy ethyl Thiamin diphosphate in the cytosol. pyruvatethiamin diphosphate acetaldehydetransferase (EC 2.2.1.6), encoded by (ERR2221242.contigs.RAST.CDS.925 and ERR2221242.contigs.RAST.CDS.924) or ERR2221242.contigs.RAST.CDS.585.
- S-Acetyldihydrolipoamide + Thiamine diphosphate -> Hydroxy ethyl Thiamin diphosphate + lipoamide in the cytosol. Lipoamide synthase (EC 1.2.4.1), encoded by ERR2221242.contigs.RAST.CDS.585.
- (S)-2-Acetolactate <-> 2-Oxo-3-hydroxyisovalerate in the cytosol. (S)-2-Acetolactate isomerase (EC 5.4.99.3, 1.1.1.86), encoded by ERR2221242.contigs.RAST.CDS.926.
- (R)-2,3-Dihydroxy-3-methylbutanoate + Nicotinamide adenine dinucleotide phosphate <-> 2-Oxo-3-hydroxyisovalerate + proton + Nicotinamide adenine dinucleotide phosphate - reduced in the cytosol. ketol-acid reductoisomerase (2,3-dihydroxy-3-methylbutanoate) (EC 1.1.1.86), encoded by ERR2221242.contigs.RAST.CDS.926.
- 2-methylacetoacetyl-CoA(4-) + Coenzyme A -> Acetyl-CoA + Propanoyl-CoA in the cytosol. 2-Methylacetyl-CoA thiolase (EC 2.3.1.16), encoded by ERR2221242.contigs.RAST.CDS.2127 or ERR2221242.contigs.RAST.CDS.2133 or ERR2221242.contigs.RAST.CDS.1868 or ERR2221242.contigs.RAST.CDS.383 or ERR2221242.contigs.RAST.CDS.2644 or ERR2221242.contigs.RAST.CDS.2481.
- Coenzyme A + 3-oxopropanoate + Nicotinamide adenine dinucleotide -> Acetyl-CoA + Carbon dioxide + Nicotinamide adenine dinucleotide - reduced in the cytosol. methylmalonate-semialdehyde dehydrogenase (malonic semialdehyde) (EC 1.2.1.27), encoded by ERR2221242.contigs.RAST.CDS.2569.
- Acetoacetate + Succinyl-CoA -> Acetoacetyl-CoA + Succinate in the cytosol. 3-oxoacid CoA-transferase (Succinyl-CoA: acetoacetate) (EC 2.8.3.5), encoded by ERR2221242.contigs.RAST.CDS.1286 or ERR2221242.contigs.RAST.CDS.1285.

Genes: ERR2221242.contigs.RAST.CDS.926, ERR2221242.contigs.RAST.CDS.2540, ERR2221242.contigs.RAST.CDS.2564, ERR2221242.contigs.RAST.CDS.1833, ERR2221242.contigs.RAST.CDS.884, ERR2221242.contigs.RAST.CDS.924, ERR2221242.contigs.RAST.CDS.925, ERR2221242.contigs.RAST.CDS.585, ERR2221242.contigs.RAST.CDS.2513, ERR2221242.contigs.RAST.CDS.1476, ERR2221242.contigs.RAST.CDS.2979, ERR2221242.contigs.RAST.CDS.2566, ERR2221242.contigs.RAST.CDS.773, ERR2221242.contigs.RAST.CDS.2539, ERR2221242.contigs.RAST.CDS.1910, ERR2221242.contigs.RAST.CDS.2597, ERR2221242.contigs.RAST.CDS.1280, ERR2221242.contigs.RAST.CDS.271, ERR2221242.contigs.RAST.CDS.272, ERR2221242.contigs.RAST.CDS.1986, ERR2221242.contigs.RAST.CDS.771, ERR2221242.contigs.RAST.CDS.2568, ERR2221242.contigs.RAST.CDS.2586, ERR2221242.contigs.RAST.CDS.1909, ERR2221242.contigs.RAST.CDS.2134, ERR2221242.contigs.RAST.CDS.384, ERR2221242.contigs.RAST.CDS.505, ERR2221242.contigs.RAST.CDS.1159, ERR2221242.contigs.RAST.CDS.1157, ERR2221242.contigs.RAST.CDS.1156, ERR2221242.contigs.RAST.CDS.2127, ERR2221242.contigs.RAST.CDS.2133, ERR2221242.contigs.RAST.CDS.1868, ERR2221242.contigs.RAST.CDS.383, ERR2221242.contigs.RAST.CDS.2644, ERR2221242.contigs.RAST.CDS.2481, ERR2221242.contigs.RAST.CDS.1283, ERR2221242.contigs.RAST.CDS.1281, ERR2221242.contigs.RAST.CDS.1282, ERR2221242.contigs.RAST.CDS.2569, ERR2221242.contigs.RAST.CDS.1286, ERR2221242.contigs.RAST.CDS.1285

Subsystem: Valine, leucine, and isoleucine metabolism